40324.967 (emmamglass/ProbioticsAndWomensHealth): Nitrotoluene degradation
Organism: Stenotrophomonas maltophilia
4 reactions and 2 genes.
The model file names no subsystems; reactions are grouped by the subsystem or pathway that their identifiers have in BiGG, VMH, KEGG or MetaCyc, so a group may be only a fragment of its pathway.
Gene identifiers with a prefix, such as axe:P40_01960, appear to be sequence matches in KEGG and can belong to other species.

1. acetyl-CoA:2,4-diamino-6-nitrotoluene N-acetyltransferase, EC 2.3.1.5
   2,4-Diamino-6-nitrotoluene + Acetyl-CoA => 4-Acetamido-2-amino-6-nitrotoluene + CoA  (cytosol)
   Genes: axe:P40_01960

2. rxn07804, EC 1.-.-.-
   Trinitrotoluene + 2 NADPH + 2 H+ <=> 4-Hydroxylamino-2,6-dinitrotoluene + H2O + 2 NADP  (cytosol)
   Genes: sten:CCR98_12880

3. rxn07807, EC 1.-.-.-
   2 NADH + 2 H+ + Trinitrotoluene <=> H2O + 2 NAD + 4-Hydroxylamino-2,6-dinitrotoluene  (cytosol)
   Genes: sten:CCR98_12880

4. rxn07832, EC 1.-.-.-
   2 NADH + 2 H+ + Trinitrotoluene <=> 2-Hydroxylamino-4,6-dinitrotoluene + H2O + 2 NAD  (cytosol)
   Genes: sten:CCR98_12880

Genes: axe:P40_01960, sten:CCR98_12880